Valine, leucine and isoleucine degradation - Escherichia coli APEC O78 (APEC)
KEGG pathway ecoa00280
Organism: Escherichia coli APEC O78 (APEC) (Prokaryotes > Bacteria > Enterobacteria > Escherichia)
Projected from a reference pathway through KEGG orthologs, so not all of it need apply to this organism.
Class: Metabolism > Amino acid metabolism

## Reactions
  L-Leucine <=> 4-Methyl-2-oxopentanoate. L-Leucine + 2-Oxoglutarate <=> 4-Methyl-2-oxopentanoate + L-Glutamate (R01090, EC 2.6.1.42). Catalysed by branched-chain amino acid aminotransferase: APECO78_22695.
  Enzyme N6-(dihydrolipoyl)lysine => Enzyme N6-(lipoyl)lysine. Enzyme N6-(dihydrolipoyl)lysine + NAD+ <=> Enzyme N6-(lipoyl)lysine + NADH + H+ (R07618, EC 1.8.1.4). Catalysed by dihydrolipoyl dehydrogenase: APECO78_04020.
  (R)-Methylmalonyl-CoA <=> Succinyl-CoA (R00833, EC 5.4.99.2). Catalysed by methylmalonyl-CoA mutase: APECO78_18295.
  2-Methylbut-2-enoyl-CoA => (2S,3S)-3-Hydroxy-2-methylbutanoyl-CoA. (2S,3S)-3-Hydroxy-2-methylbutanoyl-CoA <=> 2-Methylbut-2-enoyl-CoA + H2O (R04204, EC 4.2.1.17). Catalysed by enoyl-CoA hydratase: APECO78_10700; 3-hydroxyacyl-CoA dehydrogenase / enoyl-CoA hydratase / 3-hydroxybutyryl-CoA epimerase: fadJ (APECO78_15520); 3-hydroxyacyl-CoA dehydrogenase / enoyl-CoA hydratase / 3-hydroxybutyryl-CoA epimerase / enoyl-CoA isomerase: fadB (APECO78_23050).
  (2S,3S)-3-Hydroxy-2-methylbutanoyl-CoA <=> 2-Methylacetoacetyl-CoA. (2S,3S)-3-Hydroxy-2-methylbutanoyl-CoA + NAD+ <=> 2-Methylacetoacetyl-CoA + NADH + H+ (R04203, EC 1.1.1.35). Catalysed by 3-hydroxyacyl-CoA dehydrogenase / enoyl-CoA hydratase / 3-hydroxybutyryl-CoA epimerase: fadJ; 3-hydroxyacyl-CoA dehydrogenase / enoyl-CoA hydratase / 3-hydroxybutyryl-CoA epimerase / enoyl-CoA isomerase: fadB.
  2-Methylacetoacetyl-CoA => Propanoyl-CoA + Acetyl-CoA. Propanoyl-CoA + Acetyl-CoA <=> CoA + 2-Methylacetoacetyl-CoA (R00927, EC 2.3.1.16). Catalysed by acetyl-CoA acyltransferase: fadI (APECO78_15525), fadA (APECO78_23045).
  Acetyl-CoA <=> Acetoacetyl-CoA. 2 Acetyl-CoA <=> CoA + Acetoacetyl-CoA (R00238, EC 2.3.1.16, 2.3.1.9). Catalysed by acetyl-CoA C-acetyltransferase: APECO78_14955, APECO78_17830; acetyl-CoA acyltransferase: fadI, fadA.
  2-Methylprop-2-enoyl-CoA => (S)-3-Hydroxyisobutyryl-CoA. 2-Methylprop-2-enoyl-CoA + H2O <=> (S)-3-Hydroxyisobutyryl-CoA (R04224, EC 4.2.1.17). Catalysed by enoyl-CoA hydratase: APECO78_10700; 3-hydroxyacyl-CoA dehydrogenase / enoyl-CoA hydratase / 3-hydroxybutyryl-CoA epimerase: fadJ; 3-hydroxyacyl-CoA dehydrogenase / enoyl-CoA hydratase / 3-hydroxybutyryl-CoA epimerase / enoyl-CoA isomerase: fadB.
  3-Methylcrotonyl-CoA <=> 3-Hydroxyisovaleryl-CoA. 3-Hydroxyisovaleryl-CoA <=> 3-Methylcrotonyl-CoA + H2O (R04137, EC 4.2.1.17). Catalysed by enoyl-CoA hydratase: APECO78_10700; 3-hydroxyacyl-CoA dehydrogenase / enoyl-CoA hydratase / 3-hydroxybutyryl-CoA epimerase: fadJ; 3-hydroxyacyl-CoA dehydrogenase / enoyl-CoA hydratase / 3-hydroxybutyryl-CoA epimerase / enoyl-CoA isomerase: fadB.
  L-Valine <=> 3-Methyl-2-oxobutanoic acid. L-Valine + 2-Oxoglutarate <=> 3-Methyl-2-oxobutanoic acid + L-Glutamate (R01214, EC 2.6.1.42). Catalysed by branched-chain amino acid aminotransferase: APECO78_22695.
  L-Isoleucine <=> (S)-3-Methyl-2-oxopentanoic acid. L-Isoleucine + 2-Oxoglutarate <=> (S)-3-Methyl-2-oxopentanoic acid + L-Glutamate (R02199, EC 2.6.1.42). Catalysed by branched-chain amino acid aminotransferase: APECO78_22695.
  L-3-Aminoisobutanoate <=> (S)-Methylmalonate semialdehyde. L-3-Aminoisobutanoate + 2-Oxoglutarate <=> (S)-Methylmalonate semialdehyde + L-Glutamate (R04188, EC 2.6.1.22). Catalysed by 4-aminobutyrate aminotransferase / (S)-3-amino-2-methylpropionate transaminase / 5-aminovalerate transaminase: APECO78_16900.

## Compounds on the reference map, across all species
Acetyl-CoA; Thiamin diphosphate; Succinyl-CoA; Propanoyl-CoA; L-Leucine; 3-Methyl-2-oxobutanoic acid; Acetoacetate; L-Valine; 4-Methyl-2-oxopentanoate; Acetoacetyl-CoA; 2-Methyl-3-oxopropanoate; (S)-3-Hydroxy-3-methylglutaryl-CoA; L-Isoleucine; 2-Methylpropanoyl-CoA; (S)-3-Methyl-2-oxopentanoic acid; (S)-Methylmalonyl-CoA; (R)-3-Amino-2-methylpropanoate; (R)-Methylmalonyl-CoA; Methylmalonate; 3-Methylbutanoyl-CoA; 3-Methylcrotonyl-CoA; 3-Methylglutaconyl-CoA; L-3-Aminoisobutanoate; 2-Methylacetoacetyl-CoA; 2-Methylbut-2-enoyl-CoA; 2-Methylprop-2-enoyl-CoA; (2S,3S)-3-Hydroxy-2-methylbutanoyl-CoA; Branched chain fatty acid; 3-Hydroxyisovaleryl-CoA; (S)-3-Hydroxyisobutyryl-CoA; (S)-3-Hydroxyisobutyrate; (S)-Methylmalonate semialdehyde; Enzyme N6-(lipoyl)lysine; Enzyme N6-(dihydrolipoyl)lysine; 3-Methyl-1-hydroxybutyl-ThPP; [Dihydrolipoyllysine-residue (2-methylpropanoyl)transferase] S-(3-methylbutanoyl)dihydrolipoyllysine; 2-Methyl-1-hydroxypropyl-ThPP; [Dihydrolipoyllysine-residue (2-methylpropanoyl)transferase] S-(2-methylpropanoyl)dihydrolipoyllysine; 2-Methyl-1-hydroxybutyl-ThPP; [Dihydrolipoyllysine-residue (2-methylpropanoyl)transferase] S-(2-methylbutanoyl)dihydrolipoyllysine; (S)-2-Methylbutanoyl-CoA; 3-Hydroxyisovalerate

## Related pathways
  Citrate cycle (TCA cycle); Pyrimidine metabolism; Valine, leucine and isoleucine biosynthesis; Propanoate metabolism; Terpenoid backbone biosynthesis
